One subsystem of 2702.103 (emmamglass/bacterialvaginosis_interactions), a genome-scale metabolic model of Gardnerella vaginalis: 7 reactions and 4 genes.
The model file names no subsystems; reactions are grouped by the subsystem or pathway that their identifiers have in BiGG, VMH, KEGG or MetaCyc, so a group may be only a fragment of its pathway.
Identifiers like gvh:HMPREF9231_0993 are KEGG genes, often of other species, which seem to stand in for this genome's matching genes.

1. rxn04673, EC 2.5.1.-
   1-4-Dihydroxy-2-naphthoate + Phytyl diphosphate => Demethylphylloquinone + CO2 + PPi + 2 H+  (cytosol)
   Genes: gvh:HMPREF9231_0993

2. rxn04674, EC 2.1.1.163
   S-Adenosyl-L-methionine + Demethylphylloquinone => Vitamin K1 + S-Adenosyl-homocysteine + H+  (cytosol)
   Genes: mbar:MSBR2_2594

3. R08774, EC 2.1.1.201
   2-Polyprenyl-6-methoxy-1,4-benzoquinone + S-Adenosyl-L-methionine <=> 2-Polyprenyl-3-methyl-6-methoxy-1,4-benzoquinone + S-Adenosyl-homocysteine + H+  (cytosol)
   Genes: mbar:MSBR2_2594

4. S-Adenosyl-L-Methione:Demethylmenaquinone Methyltransferase, EC 2.1.1.163
   S-Adenosyl-L-methionine + 2dmmq7 <=> mql7 + S-Adenosyl-homocysteine + H+  (cytosol)
   Genes: mbar:MSBR2_2594

5. S-adenosyl-L-methione:demethylmenaquinol methyltransferase, EC 2.1.1.163
   Demethylmenaquinol + S-Adenosyl-L-methionine <=> Menaquinol + S-Adenosyl-homocysteine + H+  (cytosol)
   Genes: mbar:MSBR2_2594

6. Tyrosine Transaminase, EC 2.6.1.1, 2.6.1.5, 2.6.1.57
   2-Oxoglutarate + L-Tyrosine <=> p-hydroxyphenylpyruvate + L-Glutamate  (cytosol)
   Genes: gvh:HMPREF9231_0222 or gvg:HMPREF0421_20325

7. rxn03397_c, EC 2.1.1.201
   2-Octaprenyl-6-methoxy-1,4-benzoquinone + S-Adenosyl-L-methionine => 2-Octaprenyl-3-methyl-6-methoxy-1,4-benzoquinone + S-Adenosyl-homocysteine + H+  (cytosol)
   Genes: mbar:MSBR2_2594

Subsystem: Ubiquinone and other terpenoid-quinone biosynthesis